A KEGG organism pathway
Organism: Mogibacterium diversum (Prokaryotes > Bacteria > Clostridia > Mogibacterium)
Genes are placed on KEGG's reference pathway by orthology. The organism may not use every step.

[Reaction sequence 1]
1) L-Aspartate <=> 4-Phospho-L-aspartate. ATP + L-Aspartate <=> ADP + 4-Phospho-L-aspartate (R00480, EC 2.7.2.4). Catalysed by aspartate kinase: C5Q96_00630.
2) 4-Phospho-L-aspartate <=> L-Aspartate 4-semialdehyde. L-Aspartate 4-semialdehyde + Orthophosphate + NADP+ <=> 4-Phospho-L-aspartate + NADPH + H+ (R02291, EC 1.2.1.11). Catalysed by aspartate-semialdehyde dehydrogenase: C5Q96_00625.
3) L-Aspartate 4-semialdehyde <=> L-Homoserine. L-Homoserine + NAD+ <=> L-Aspartate 4-semialdehyde + NADH + H+ (R01773, EC 1.1.1.3). Catalysed by homoserine dehydrogenase: C5Q96_00635. Alternatively: L-Homoserine + NADP+ <=> L-Aspartate 4-semialdehyde + NADPH + H+ (R01775, EC 1.1.1.3). Catalysed by homoserine dehydrogenase: C5Q96_00635.
4) L-Homoserine <=> O-Phospho-L-homoserine. ATP + L-Homoserine <=> ADP + O-Phospho-L-homoserine (R01771, EC 2.7.1.39). Catalysed by phosphoserine / homoserine phosphotransferase: C5Q96_05310.
5) O-Phospho-L-homoserine <=> L-Threonine. O-Phospho-L-homoserine + H2O <=> L-Threonine + Orthophosphate (R01466, EC 4.2.3.1). Catalysed by threonine synthase: C5Q96_00640.

[Reaction sequence 2]
1) L-Serine <=> O-Acetyl-L-serine. L-Serine + Acetyl-CoA <=> O-Acetyl-L-serine + CoA (R00586, EC 2.3.1.30). Catalysed by serine O-acetyltransferase: C5Q96_01240.
2) O-Acetyl-L-serine + Hydrogen sulfide <=> L-Cysteine. O-Acetyl-L-serine + Hydrogen sulfide <=> L-Cysteine + Acetate (R00897, EC 2.5.1.47). Catalysed by cysteine synthase: cysK (C5Q96_00050).

[Reaction sequence 3 (genes listed for only part of it)]
1) GTP <=> 2,5-Diamino-6-(5-phospho-D-ribosylamino)pyrimidin-4(3H)-one. GTP + 4 H2O <=> Formate + 2,5-Diamino-6-(5-phospho-D-ribosylamino)pyrimidin-4(3H)-one + 2 Orthophosphate (R00425, EC 3.5.4.25). Catalysed by 3,4-dihydroxy 2-butanone 4-phosphate synthase / GTP cyclohydrolase II: C5Q96_05325.
2) 2,5-Diamino-6-(5-phospho-D-ribosylamino)pyrimidin-4(3H)-one <=> 5-Amino-6-(5'-phosphoribosylamino)uracil. 2,5-Diamino-6-(5-phospho-D-ribosylamino)pyrimidin-4(3H)-one + H2O <=> 5-Amino-6-(5'-phosphoribosylamino)uracil + Ammonia (R03459, EC 3.5.4.26). Catalysed by diaminohydroxyphosphoribosylaminopyrimidine deaminase / 5-amino-6-(5-phosphoribosylamino)uracil reductase: ribD (C5Q96_05335).
3) 5-Amino-6-(5'-phosphoribosylamino)uracil <=> 5-Amino-6-(5'-phospho-D-ribitylamino)uracil. 5-Amino-6-(5'-phospho-D-ribitylamino)uracil + NADP+ <=> 5-Amino-6-(5'-phosphoribosylamino)uracil + NADPH + H+ (R03458, EC 1.1.1.193). Catalysed by diaminohydroxyphosphoribosylaminopyrimidine deaminase / 5-amino-6-(5-phosphoribosylamino)uracil reductase: ribD.
4) 5-Amino-6-(5'-phospho-D-ribitylamino)uracil <=> 5-Amino-6-(1-D-ribitylamino)uracil. Reaction R07280. No gene is listed for this step.
5) New starting compound: D-Ribulose 5-phosphate <=> L-3,4-Dihydroxybutan-2-one 4-phosphate. D-Ribulose 5-phosphate <=> L-3,4-Dihydroxybutan-2-one 4-phosphate + Formate (R07281, EC 4.1.99.12). Catalysed by 3,4-dihydroxy 2-butanone 4-phosphate synthase / GTP cyclohydrolase II: C5Q96_05325.
6) 5-Amino-6-(1-D-ribitylamino)uracil + L-3,4-Dihydroxybutan-2-one 4-phosphate <=> 6,7-Dimethyl-8-(D-ribityl)lumazine. 5-Amino-6-(1-D-ribitylamino)uracil + L-3,4-Dihydroxybutan-2-one 4-phosphate <=> 6,7-Dimethyl-8-(D-ribityl)lumazine + 2 H2O + Orthophosphate (R04457, EC 2.5.1.78). Catalysed by 6,7-dimethyl-8-ribityllumazine synthase: C5Q96_05320.
7) 6,7-Dimethyl-8-(D-ribityl)lumazine <=> Riboflavin. 2 6,7-Dimethyl-8-(D-ribityl)lumazine <=> Riboflavin + 5-Amino-6-(1-D-ribitylamino)uracil (R00066, EC 2.5.1.9). Catalysed by riboflavin synthase: C5Q96_05330.
8) Riboflavin <=> FMN. ATP + Riboflavin <=> ADP + FMN (R00549, EC 2.7.1.26). Catalysed by riboflavin kinase / FMN adenylyltransferase: C5Q96_03260.
9) FMN <=> FAD. ATP + FMN <=> Diphosphate + FAD (R00161, EC 2.7.7.2). Catalysed by riboflavin kinase / FMN adenylyltransferase: C5Q96_03260.

[Reaction sequence 4 (genes listed for only part of it)]
1) D-Glyceraldehyde 3-phosphate + Pyruvate <=> 1-Deoxy-D-xylulose 5-phosphate. Pyruvate + D-Glyceraldehyde 3-phosphate <=> 1-Deoxy-D-xylulose 5-phosphate + CO2 (R05636, EC 2.2.1.7). Catalysed by 1-deoxy-D-xylulose-5-phosphate synthase: dxs (C5Q96_02625).
2) 1-Deoxy-D-xylulose 5-phosphate <=> 2-C-Methyl-D-erythritol 4-phosphate. 2-C-Methyl-D-erythritol 4-phosphate + NADP+ <=> 1-Deoxy-D-xylulose 5-phosphate + NADPH + H+ (R05688, EC 1.1.1.267). Catalysed by 1-deoxy-D-xylulose-5-phosphate reductoisomerase: C5Q96_03315.
3) 2-C-Methyl-D-erythritol 4-phosphate <=> 4-(Cytidine 5'-diphospho)-2-C-methyl-D-erythritol. 2-C-Methyl-D-erythritol 4-phosphate + CTP <=> 4-(Cytidine 5'-diphospho)-2-C-methyl-D-erythritol + Diphosphate (R05633, EC 2.7.7.60). Catalysed by 2-C-methyl-D-erythritol 4-phosphate cytidylyltransferase / 2-C-methyl-D-erythritol 2,4-cyclodiphosphate synthase: C5Q96_00295.
4) 4-(Cytidine 5'-diphospho)-2-C-methyl-D-erythritol <=> 2-Phospho-4-(cytidine 5'-diphospho)-2-C-methyl-D-erythritol. 4-(Cytidine 5'-diphospho)-2-C-methyl-D-erythritol + ATP <=> 2-Phospho-4-(cytidine 5'-diphospho)-2-C-methyl-D-erythritol + ADP (R05634, EC 2.7.1.148). Catalysed by 4-diphosphocytidyl-2-C-methyl-D-erythritol kinase: C5Q96_07180.
5) 2-Phospho-4-(cytidine 5'-diphospho)-2-C-methyl-D-erythritol <=> 2-C-Methyl-D-erythritol 2,4-cyclodiphosphate. 2-Phospho-4-(cytidine 5'-diphospho)-2-C-methyl-D-erythritol <=> 2-C-Methyl-D-erythritol 2,4-cyclodiphosphate + CMP (R05637, EC 4.6.1.12). Catalysed by 2-C-methyl-D-erythritol 4-phosphate cytidylyltransferase / 2-C-methyl-D-erythritol 2,4-cyclodiphosphate synthase: C5Q96_00295.
6) 2-C-Methyl-D-erythritol 2,4-cyclodiphosphate <=> 1-Hydroxy-2-methyl-2-butenyl 4-diphosphate. 2-C-Methyl-D-erythritol 2,4-cyclodiphosphate + 2 Reduced ferredoxin <=> 1-Hydroxy-2-methyl-2-butenyl 4-diphosphate + H2O + 2 Oxidized ferredoxin (R08689, EC 1.17.7.1). Catalysed by (E)-4-hydroxy-3-methylbut-2-enyl-diphosphate synthase: C5Q96_03305. Alternatively: 1-Hydroxy-2-methyl-2-butenyl 4-diphosphate + H2O + Oxidized flavodoxin <=> 2-C-Methyl-D-erythritol 2,4-cyclodiphosphate + Reduced flavodoxin (R10859, EC 1.17.7.3). Catalysed by (E)-4-hydroxy-3-methylbut-2-enyl-diphosphate synthase: C5Q96_03305.
7) 1-Hydroxy-2-methyl-2-butenyl 4-diphosphate <=> Isopentenyl diphosphate. Reaction R05884. No gene is listed for this step.
8) Isopentenyl diphosphate <=> Dimethylallyl diphosphate. Reaction R01123. No gene is listed for this step.

[Reaction sequence 5]
1) Dimethylallyl diphosphate + Isopentenyl diphosphate <=> Geranyl diphosphate. Dimethylallyl diphosphate + Isopentenyl diphosphate <=> Diphosphate + Geranyl diphosphate (R01658, EC 2.5.1.1). Catalysed by geranylgeranyl diphosphate synthase, type II: C5Q96_02630.
2) Geranyl diphosphate + Isopentenyl diphosphate <=> trans,trans-Farnesyl diphosphate. Geranyl diphosphate + Isopentenyl diphosphate <=> Diphosphate + trans,trans-Farnesyl diphosphate (R02003, EC 2.5.1.10). Catalysed by geranylgeranyl diphosphate synthase, type II: C5Q96_02630.
3) trans,trans-Farnesyl diphosphate + Isopentenyl diphosphate <=> Geranylgeranyl diphosphate. trans,trans-Farnesyl diphosphate + Isopentenyl diphosphate <=> Diphosphate + Geranylgeranyl diphosphate (R02061, EC 2.5.1.29). Catalysed by geranylgeranyl diphosphate synthase, type II: C5Q96_02630.

[Reaction sequence 6 (genes listed for only part of it)]
1) Chorismate <=> Prephenate (R01715, EC 5.4.99.5). Catalysed by chorismate mutase: C5Q96_00645.
2) Prephenate <=> Phenylpyruvate. Reaction R01373. No gene is listed for this step.
3) Phenylpyruvate <=> L-Phenylalanine. L-Phenylalanine + 2-Oxoglutarate <=> Phenylpyruvate + L-Glutamate (R00694, EC 2.6.1.1, 2.6.1.57, 2.6.1.9). Catalysed by aspartate aminotransferase: C5Q96_05605; histidinol-phosphate aminotransferase: C5Q96_05905; aromatic-amino-acid transaminase: C5Q96_00430; aspartate aminotransferase: C5Q96_00035, C5Q96_04700.

[Further reactions]
  3-(Imidazol-4-yl)-2-oxopropyl phosphate <=> L-Histidinol phosphate. L-Histidinol phosphate + 2-Oxoglutarate <=> 3-(Imidazol-4-yl)-2-oxopropyl phosphate + L-Glutamate (R03243, EC 2.6.1.9). Catalysed by histidinol-phosphate aminotransferase: C5Q96_05905.
  L-Glutamate <=> L-Glutamyl-tRNA(Glu). tRNA(Glu) + L-Glutamate + ATP <=> L-Glutamyl-tRNA(Glu) + Diphosphate + AMP (R05578, EC 6.1.1.17). Catalysed by glutamyl-tRNA synthetase: C5Q96_04825.
  2-Phosphoglycolate <=> Glycolate. 2-Phosphoglycolate + H2O <=> Glycolate + Orthophosphate (R01334, EC 3.1.3.18). Catalysed by phosphoglycolate phosphatase: C5Q96_01230, C5Q96_05315.
  Glycine <=> L-Serine. 5,10-Methylenetetrahydrofolate + Glycine + H2O <=> Tetrahydrofolate + L-Serine (R00945, EC 2.1.2.1). Catalysed by glycine hydroxymethyltransferase: glyA (C5Q96_03910).
  Glycine <=> Ammonia. Glycine + Tetrahydrofolate + NAD+ <=> 5,10-Methylenetetrahydrofolate + Ammonia + CO2 + NADH + H+ (R01221, EC 1.4.1.27). Catalysed by glycine cleavage system P protein (glycine dehydrogenase) subunit 1: C5Q96_07240; glycine cleavage system P protein (glycine dehydrogenase) subunit 2: C5Q96_07245; dihydrolipoyl dehydrogenase: lpdA (C5Q96_07255); glycine cleavage system T protein (aminomethyltransferase): gcvT (C5Q96_07230); glycine cleavage system H protein: gcvH (C5Q96_07235).
  Anthraniloyl-CoA <=> 2-Methylquinolin-4-ol. Anthraniloyl-CoA + 2 Malonyl-CoA <=> 2-Methylquinolin-4-ol + 3 CO2 + 3 CoA (R12049, EC 2.3.1.-). Catalysed by acyl carrier protein: C5Q96_01010, acpP (C5Q96_01160).
  Indoleglycerol phosphate <=> Indole. Indoleglycerol phosphate <=> Indole + D-Glyceraldehyde 3-phosphate (R02340, EC 4.2.1.20). Catalysed by tryptophan synthase beta chain: C5Q96_02120.
  L-Methionine <=> S-Adenosyl-L-methionine. Orthophosphate + Diphosphate + S-Adenosyl-L-methionine <=> ATP + L-Methionine + H2O (R00177, EC 2.5.1.6). Catalysed by S-adenosylmethionine synthetase: C5Q96_01490.
  (2S,4S)-4-Hydroxy-2,3,4,5-tetrahydrodipicolinate <=> 2,3,4,5-Tetrahydrodipicolinate. 2,3,4,5-Tetrahydrodipicolinate + NAD+ + H2O <=> (2S,4S)-4-Hydroxy-2,3,4,5-tetrahydrodipicolinate + NADH + H+ (R04198, EC 1.17.1.8). Catalysed by 4-hydroxy-tetrahydrodipicolinate reductase: C5Q96_01510.
  (2S,4S)-4-Hydroxy-2,3,4,5-tetrahydrodipicolinate <=> 2,3,4,5-Tetrahydrodipicolinate. 2,3,4,5-Tetrahydrodipicolinate + NADP+ + H2O <=> (2S,4S)-4-Hydroxy-2,3,4,5-tetrahydrodipicolinate + NADPH + H+ (R04199, EC 1.17.1.8). Catalysed by 4-hydroxy-tetrahydrodipicolinate reductase: C5Q96_01510.
  Phosphoenolpyruvate + D-Erythrose 4-phosphate <=> 2-Dehydro-3-deoxy-D-arabino-heptonate 7-phosphate. Phosphoenolpyruvate + D-Erythrose 4-phosphate + H2O <=> 2-Dehydro-3-deoxy-D-arabino-heptonate 7-phosphate + Orthophosphate (R01826, EC 2.5.1.54). Catalysed by 3-deoxy-7-phosphoheptulonate synthase: aroF (C5Q96_05630).
  3-Dehydroquinate <=> 3-Dehydroshikimate. 3-Dehydroquinate <=> 3-Dehydroshikimate + H2O (R03084, EC 4.2.1.10). Catalysed by 3-dehydroquinate dehydratase I: C5Q96_07135.
  5-O-(1-Carboxyvinyl)-3-phosphoshikimate <=> Chorismate. 5-O-(1-Carboxyvinyl)-3-phosphoshikimate <=> Chorismate + Orthophosphate (R01714, EC 4.2.3.5). Catalysed by chorismate synthase: C5Q96_04710.
  Acetyl-CoA + Oxaloacetate <=> Citrate. Citrate + CoA <=> Acetyl-CoA + H2O + Oxaloacetate (R00351, EC 2.3.3.3). Catalysed by citrate (Re)-synthase: C5Q96_07845.
  Citrate <=> cis-Aconitate. Citrate <=> cis-Aconitate + H2O (R01325, EC 4.2.1.3). Catalysed by aconitate hydratase: C5Q96_07850.
  cis-Aconitate <=> Isocitrate. Isocitrate <=> cis-Aconitate + H2O (R01900, EC 4.2.1.3). Catalysed by aconitate hydratase: C5Q96_07850.
  Ammonia <=> L-Glutamine. ATP + L-Glutamate + Ammonia <=> ADP + Orthophosphate + L-Glutamine (R00253, EC 6.3.1.2). Catalysed by glutamine synthetase: C5Q96_08130.
  L-Glutamine <=> Carbamoyl phosphate. 2 ATP + L-Glutamine + HCO3- + H2O <=> 2 ADP + Orthophosphate + L-Glutamate + Carbamoyl phosphate (R00575, EC 6.3.5.5). Catalysed by carbamoyl-phosphate synthase large subunit: C5Q96_04545.
  Indoleglycerol phosphate <=> L-Tryptophan. L-Serine + Indoleglycerol phosphate <=> L-Tryptophan + D-Glyceraldehyde 3-phosphate + H2O (R02722, EC 4.2.1.20). Catalysed by tryptophan synthase beta chain: C5Q96_02120.
  L-Aspartate <=> beta-Alanine. L-Aspartate <=> beta-Alanine + CO2 (R00489, EC 4.1.1.15). Catalysed by glutamate decarboxylase: C5Q96_07515.
  Prephenate <=> L-Arogenate. Oxaloacetate + L-Arogenate <=> L-Aspartate + Prephenate (R01731, EC 2.6.1.57). Catalysed by aromatic-amino-acid transaminase: C5Q96_00430.
  L-Ornithine <=> D-Ornithine (R00672, EC 5.1.1.12). Catalysed by ornithine racemase: C5Q96_04880.
  trans,trans-Farnesyl diphosphate <=> di-trans,poly-cis-Undecaprenyl diphosphate. trans,trans-Farnesyl diphosphate + 8 Isopentenyl diphosphate <=> di-trans,poly-cis-Undecaprenyl diphosphate + 8 Diphosphate (R06447, EC 2.5.1.31). Catalysed by undecaprenyl diphosphate synthase: C5Q96_03325.
  Acyl-carrier protein + Malonyl-CoA <=> Malonyl-[acyl-carrier protein]. Malonyl-CoA + Acyl-carrier protein <=> CoA + Malonyl-[acyl-carrier protein] (R01626, EC 2.3.1.39). Catalysed by [acyl-carrier-protein] S-malonyltransferase: C5Q96_01045.
  Acetyl-CoA <=> Malonyl-CoA. ATP + Acetyl-CoA + HCO3- <=> ADP + Orthophosphate + Malonyl-CoA (R00742, EC 6.4.1.2). Catalysed by acetyl-CoA carboxylase, biotin carboxylase subunit: C5Q96_01020; acetyl-CoA carboxylase carboxyl transferase subunit alpha: C5Q96_01030; acetyl-CoA carboxylase carboxyl transferase subunit beta: accD (C5Q96_01025); acetyl-CoA carboxylase biotin carboxyl carrier protein: accB (C5Q96_01015).
  Malonyl-CoA <=> Dodecanoyl-[acyl-carrier protein]. Malonyl-CoA + Acetyl-CoA <=> Dodecanoyl-[acyl-carrier protein] (R11671). Catalysed by 3-oxoacyl-[acyl-carrier protein] reductase: fabG (C5Q96_01050); [acyl-carrier-protein] S-malonyltransferase: C5Q96_01045.
  L-Aspartate <=> Oxaloacetate. L-Aspartate + 2-Oxoglutarate <=> Oxaloacetate + L-Glutamate (R00355, EC 2.6.1.1). Catalysed by aspartate aminotransferase: C5Q96_05605; aspartate aminotransferase: C5Q96_00035, C5Q96_04700.
  Pyruvate <=> Acetyl-CoA. Pyruvate + CoA + NAD+ <=> Acetyl-CoA + CO2 + NADH + H+ (R00209, EC 1.2.1.104). Catalysed by dihydrolipoyl dehydrogenase: lpdA.
  Pyruvate <=> Acetyl-CoA. 2 Reduced ferredoxin + Acetyl-CoA + CO2 + 2 H+ <=> 2 Oxidized ferredoxin + Pyruvate + CoA (R01196, EC 1.2.7.1, 1.2.7.11). Catalysed by 2-oxoglutarate/2-oxoacid ferredoxin oxidoreductase subunit alpha: C5Q96_00995; 2-oxoglutarate/2-oxoacid ferredoxin oxidoreductase subunit beta: C5Q96_01000; pyruvate-ferredoxin/flavodoxin oxidoreductase: nifJ (C5Q96_02500).
  (S)-4-Hydroxymandelate <=> 4-Hydroxyphenylglyoxylate. (S)-4-Hydroxymandelate + Oxygen <=> 4-Hydroxyphenylglyoxylate + Hydrogen peroxide (R06633, EC 1.1.3.46). Catalysed by 4-hydroxymandelate oxidase: C5Q96_08410.
  L-Tyrosine <=> 3-(4-Hydroxyphenyl)pyruvate. L-Tyrosine + 2-Oxoglutarate <=> 3-(4-Hydroxyphenyl)pyruvate + L-Glutamate (R00734, EC 2.6.1.1, 2.6.1.57, 2.6.1.9). Catalysed by aspartate aminotransferase: C5Q96_05605; histidinol-phosphate aminotransferase: C5Q96_05905; aromatic-amino-acid transaminase: C5Q96_00430; aspartate aminotransferase: C5Q96_00035, C5Q96_04700.
  Dimethylallyl diphosphate <=> tRNA containing 6-isopentenyladenosine. Dimethylallyl diphosphate + tRNA adenine <=> Diphosphate + tRNA containing 6-isopentenyladenosine (R01122, EC 2.5.1.75). Catalysed by tRNA dimethylallyltransferase: C5Q96_02605.
  2-Oxoglutarate <=> Succinyl-CoA. 2 Reduced ferredoxin + Succinyl-CoA + CO2 + 2 H+ <=> 2 Oxidized ferredoxin + 2-Oxoglutarate + CoA (R01197, EC 1.2.7.11, 1.2.7.3). Catalysed by 2-oxoglutarate/2-oxoacid ferredoxin oxidoreductase subunit alpha: C5Q96_00995; 2-oxoglutarate/2-oxoacid ferredoxin oxidoreductase subunit beta: C5Q96_01000; 2-oxoglutarate ferredoxin oxidoreductase subunit delta: C5Q96_00990; 2-oxoglutarate ferredoxin oxidoreductase subunit gamma: C5Q96_01005.
  2-Oxoglutarate <=> Succinyl-CoA. 2-Oxoglutarate + CoA + NAD+ <=> Succinyl-CoA + CO2 + NADH + H+ (R08549, EC 1.2.1.105). Catalysed by dihydrolipoyl dehydrogenase: lpdA.
  L-Glutamate <=> 2-Oxoglutarate. 2 L-Glutamate + NADP+ <=> L-Glutamine + 2-Oxoglutarate + NADPH + H+ (R00114, EC 1.4.1.13). Catalysed by glutamate synthase (NADPH) small chain: gltA (C5Q96_03660).
  3-Phospho-D-glycerate <=> 3-Phospho-D-glyceroyl phosphate. ATP + 3-Phospho-D-glycerate <=> ADP + 3-Phospho-D-glyceroyl phosphate (R01512, EC 2.7.2.3). Catalysed by phosphoglycerate kinase: pgk (C5Q96_03115).
  3-Phospho-D-glycerate <=> 3-Phosphonooxypyruvate. 3-Phospho-D-glycerate + NAD+ <=> 3-Phosphonooxypyruvate + NADH + H+ (R01513, EC 1.1.1.95). Catalysed by D-3-phosphoglycerate dehydrogenase / 2-oxoglutarate reductase: C5Q96_04030.
  L-Serine <=> O-Phospho-L-serine. O-Phospho-L-serine + H2O <=> L-Serine + Orthophosphate (R00582, EC 3.1.3.3). Catalysed by phosphoserine / homoserine phosphotransferase: C5Q96_05310.
  O-Phospho-L-serine <=> 3-Phosphonooxypyruvate. O-Phospho-L-serine + 2-Oxoglutarate <=> 3-Phosphonooxypyruvate + L-Glutamate (R04173, EC 2.6.1.52). Catalysed by phosphoserine aminotransferase: C5Q96_04025.
  2-Phospho-D-glycerate <=> Phosphoenolpyruvate. 2-Phospho-D-glycerate <=> Phosphoenolpyruvate + H2O (R00658, EC 4.2.1.11). Catalysed by enolase 1/2/3: C5Q96_03105.
  2-Phospho-D-glycerate <=> 3-Phospho-D-glycerate (R01518, EC 5.4.2.12). Catalysed by 2,3-bisphosphoglycerate-independent phosphoglycerate mutase: C5Q96_08485.
  Ammonia <=> Carbamoyl phosphate. ATP + Ammonia + HCO3- <=> ADP + Carbamoyl phosphate + H2O (R00150, EC 2.7.2.2). Catalysed by carbamate kinase: arcC (C5Q96_03690).
  Ammonia <=> L-Glutamine. L-Glutamine + H2O <=> L-Glutamate + Ammonia (R00256, EC 6.3.5.5). Catalysed by carbamoyl-phosphate synthase large subunit: C5Q96_04545.
  L-Proline <=> (S)-1-Pyrroline-5-carboxylate. L-Proline + NAD+ <=> (S)-1-Pyrroline-5-carboxylate + NADH + H+ (R01248, EC 1.5.1.2). Catalysed by pyrroline-5-carboxylate reductase: C5Q96_03635.
  L-Proline <=> (S)-1-Pyrroline-5-carboxylate. L-Proline + NADP+ <=> (S)-1-Pyrroline-5-carboxylate + NADPH + H+ (R01251, EC 1.5.1.2). Catalysed by pyrroline-5-carboxylate reductase: C5Q96_03635.
  ATP + Glycerol <=> ADP + sn-Glycerol 3-phosphate (R00847, EC 2.7.1.30). Catalysed by glycerol kinase: glpK (C5Q96_04660).
  Phosphatidate <=> CDP-diacylglycerol. CTP + Phosphatidate <=> Diphosphate + CDP-diacylglycerol (R01799, EC 2.7.7.41). Catalysed by phosphatidate cytidylyltransferase: C5Q96_03320.
  Phosphatidate <=> 1-Acyl-sn-glycerol 3-phosphate. Phosphatidate + CoA <=> 1-Acyl-sn-glycerol 3-phosphate + Acyl-CoA (R02241, EC 2.3.1.51). Catalysed by 1-acyl-sn-glycerol-3-phosphate acyltransferase: C5Q96_07525.
  1,2-Diacyl-sn-glycerol <=> Phosphatidate. ATP + 1,2-Diacyl-sn-glycerol <=> ADP + Phosphatidate (R02240, EC 2.7.1.107). Catalysed by diacylglycerol kinase (ATP): C5Q96_04040.
  ADP <=> ATP. ATP + NDP <=> ADP + Nucleoside triphosphate (R00331, EC 2.7.4.6). Catalysed by nucleoside-diphosphate kinase: C5Q96_07650.
  sn-Glycerol 3-phosphate <=> Glycerone phosphate. sn-Glycerol 3-phosphate + NAD+ <=> Glycerone phosphate + NADH + H+ (R00842, EC 1.1.1.94). Catalysed by glycerol-3-phosphate dehydrogenase (NAD(P)+): plsY (C5Q96_03160).
  sn-Glycerol 3-phosphate <=> Glycerone phosphate. sn-Glycerol 3-phosphate + NADP+ <=> Glycerone phosphate + NADPH + H+ (R00844, EC 1.1.1.94). Catalysed by glycerol-3-phosphate dehydrogenase (NAD(P)+): plsY.
  sn-Glycerol 3-phosphate <=> Glycerone phosphate. sn-Glycerol 3-phosphate + FAD <=> Glycerone phosphate + FADH2 (R00848, EC 1.1.5.3). Catalysed by glycerol-3-phosphate dehydrogenase: C5Q96_07790.
  D-Ribulose 5-phosphate <=> D-Xylulose 5-phosphate (R01529, EC 5.1.3.1). Catalysed by ribulose-phosphate 3-epimerase: C5Q96_02870.
  D-Fructose 1,6-bisphosphate <=> Glycerone phosphate + D-Glyceraldehyde 3-phosphate (R01068, EC 4.1.2.13). Catalysed by fructose-bisphosphate aldolase, class II: C5Q96_00905, fba (C5Q96_01220).
  D-Glyceraldehyde 3-phosphate <=> Glycerone phosphate (R01015, EC 5.3.1.1). Catalysed by triosephosphate isomerase (TIM): C5Q96_03110.
  D-Glyceraldehyde 3-phosphate <=> 3-Phospho-D-glyceroyl phosphate. D-Glyceraldehyde 3-phosphate + Orthophosphate + NAD+ <=> 3-Phospho-D-glyceroyl phosphate + NADH + H+ (R01061, EC 1.2.1.12). Catalysed by glyceraldehyde 3-phosphate dehydrogenase (phosphorylating): gap (C5Q96_03120), gap (C5Q96_04085).
  D-Glyceraldehyde 3-phosphate + D-Fructose 6-phosphate <=> D-Erythrose 4-phosphate + D-Xylulose 5-phosphate. D-Fructose 6-phosphate + D-Glyceraldehyde 3-phosphate <=> D-Erythrose 4-phosphate + D-Xylulose 5-phosphate (R01067, EC 2.2.1.1). Catalysed by transketolase: C5Q96_00485, C5Q96_00490.
  D-Glyceraldehyde 3-phosphate + Sedoheptulose 7-phosphate <=> D-Xylulose 5-phosphate + D-Ribose 5-phosphate. Sedoheptulose 7-phosphate + D-Glyceraldehyde 3-phosphate <=> D-Ribose 5-phosphate + D-Xylulose 5-phosphate (R01641, EC 2.2.1.1). Catalysed by transketolase: C5Q96_00485, C5Q96_00490.
  D-Ribose 5-phosphate <=> 5-Phospho-alpha-D-ribose 1-diphosphate. ATP + D-Ribose 5-phosphate <=> AMP + 5-Phospho-alpha-D-ribose 1-diphosphate (R01049, EC 2.7.6.1). Catalysed by ribose-phosphate pyrophosphokinase: C5Q96_01780, C5Q96_02130.
  D-Ribose 5-phosphate <=> D-Ribulose 5-phosphate (R01056, EC 5.3.1.6). Catalysed by ribose 5-phosphate isomerase B: rpiB (C5Q96_07315).
  D-Fructose 6-phosphate <=> D-Fructose 1,6-bisphosphate. D-Fructose 1,6-bisphosphate + H2O <=> D-Fructose 6-phosphate + Orthophosphate (R00762, EC 3.1.3.11). Catalysed by fructose-1,6-bisphosphatase III: C5Q96_04785.
  2-Oxoadipate <=> Glutaryl-CoA. 2-Oxoadipate + CoA + NAD+ <=> Glutaryl-CoA + CO2 + NADH + H+ (R01933, EC 1.2.1.-). Catalysed by dihydrolipoyl dehydrogenase: lpdA.
  Indole <=> L-Tryptophan. L-Serine + Indole <=> L-Tryptophan + H2O (R00674, EC 4.2.1.20). Catalysed by tryptophan synthase beta chain: C5Q96_02120.
  Isocitrate <=> 2-Oxoglutarate. Isocitrate + NAD+ <=> 2-Oxoglutarate + CO2 + NADH + H+ (R00709, EC 1.1.1.41). Catalysed by isocitrate dehydrogenase (NAD+): C5Q96_07855.
  (S)-Malate <=> Fumarate. (S)-Malate <=> Fumarate + H2O (R01082, EC 4.2.1.2). Catalysed by fumarate hydratase, class II: fumC (C5Q96_05870).
  D-Glucose 1-phosphate <=> alpha-D-Glucose 6-phosphate (R00959, EC 5.4.2.2). Catalysed by phosphoglucomutase: C5Q96_08565.
  D-Glucose 1-phosphate <=> D-Glucose 6-phosphate (R08639, EC 5.4.2.2). Catalysed by phosphoglucomutase: C5Q96_08565.
  L-Homoserine <=> O-Succinyl-L-homoserine. Succinyl-CoA + L-Homoserine <=> CoA + O-Succinyl-L-homoserine (R01777, EC 2.3.1.46). Catalysed by homoserine O-succinyltransferase/O-acetyltransferase: C5Q96_01260.
  L-Threonine <=> Glycine. L-Threonine <=> Glycine + Acetaldehyde (R00751, EC 4.1.2.48). Catalysed by threonine aldolase: C5Q96_03900.
  Aminofructose 6-phosphate <=> Iminoerythrose 4-phosphate. Aminofructose 6-phosphate + D-Ribose 5-phosphate <=> Iminoerythrose 4-phosphate + Sedoheptulose 7-phosphate (R06590, EC 2.2.1.1). Catalysed by transketolase: C5Q96_00485, C5Q96_00490.
  AMP <=> ADP. ATP + AMP <=> 2 ADP (R00127, EC 2.7.4.3). Catalysed by adenylate kinase: C5Q96_06115.
  IMP <=> 1-(5'-Phosphoribosyl)-5-formamido-4-imidazolecarboxamide. IMP + H2O <=> 1-(5'-Phosphoribosyl)-5-formamido-4-imidazolecarboxamide (R01127, EC 3.5.4.10). Catalysed by phosphoribosylaminoimidazolecarboxamide formyltransferase / IMP cyclohydrolase: C5Q96_02535; IMP cyclohydrolase: C5Q96_02525.
  IMP <=> Xanthosine 5'-phosphate. IMP + NAD+ + H2O <=> Xanthosine 5'-phosphate + NADH + H+ (R01130, EC 1.1.1.205). Catalysed by IMP dehydrogenase: C5Q96_04490.
  Xanthosine 5'-phosphate <=> Xanthine. Xanthosine 5'-phosphate + Diphosphate <=> Xanthine + 5-Phospho-alpha-D-ribose 1-diphosphate (R02142, EC 2.4.2.8). Catalysed by hypoxanthine phosphoribosyltransferase: hpt (C5Q96_03965).
  Xanthosine 5'-phosphate <=> Xanthosine. Xanthosine 5'-phosphate + H2O <=> Xanthosine + Orthophosphate (R02719, EC 3.1.3.5). Catalysed by 5'/3'-nucleotidase: surE (C5Q96_06450).
  L-Asparagine <=> L-Aspartate. ATP + L-Aspartate + Ammonia <=> AMP + Diphosphate + L-Asparagine (R00483, EC 6.3.1.1). Catalysed by aspartate--ammonia ligase: C5Q96_02915.
  L-Asparagine <=> L-Aspartate. L-Asparagine + H2O <=> L-Aspartate + Ammonia (R00485, EC 3.5.1.1). Catalysed by L-asparaginase: C5Q96_07120.
  5-Phosphoribosylamine <=> 5-Phospho-alpha-D-ribose 1-diphosphate. 5-Phosphoribosylamine + Diphosphate + L-Glutamate <=> L-Glutamine + 5-Phospho-alpha-D-ribose 1-diphosphate + H2O (R01072, EC 2.4.2.14). Catalysed by amidophosphoribosyltransferase: C5Q96_06390.
  (S)-3-Hydroxybutanoyl-CoA <=> Acetoacetyl-CoA. (S)-3-Hydroxybutanoyl-CoA + NAD+ <=> Acetoacetyl-CoA + NADH + H+ (R01975, EC 1.1.1.35). Catalysed by 3-hydroxyacyl-CoA dehydrogenase: C5Q96_05340.
  5-Phosphoribosylamine <=> 5'-Phosphoribosylglycinamide. ATP + 5-Phosphoribosylamine + Glycine <=> ADP + Orthophosphate + 5'-Phosphoribosylglycinamide (R04144, EC 6.3.4.13). Catalysed by phosphoribosylamine---glycine ligase: C5Q96_06375.
  5'-Phosphoribosylglycinamide <=> 5'-Phosphoribosyl-N-formylglycinamide. 10-Formyltetrahydrofolate + 5'-Phosphoribosylglycinamide <=> Tetrahydrofolate + 5'-Phosphoribosyl-N-formylglycinamide (R04325, EC 2.1.2.2). Catalysed by phosphoribosylglycinamide formyltransferase 1: C5Q96_06380.
  5'-Phosphoribosyl-N-formylglycinamide <=> 2-(Formamido)-N1-(5'-phosphoribosyl)acetamidine. ATP + 5'-Phosphoribosyl-N-formylglycinamide + L-Glutamine + H2O <=> ADP + Orthophosphate + 2-(Formamido)-N1-(5'-phosphoribosyl)acetamidine + L-Glutamate (R04463, EC 6.3.5.3). Catalysed by phosphoribosylformylglycinamidine synthase: C5Q96_06370.
  2-(Formamido)-N1-(5'-phosphoribosyl)acetamidine <=> Aminoimidazole ribotide. ATP + 2-(Formamido)-N1-(5'-phosphoribosyl)acetamidine <=> ADP + Orthophosphate + Aminoimidazole ribotide (R04208, EC 6.3.3.1). Catalysed by phosphoribosylformylglycinamidine cyclo-ligase: C5Q96_06385.
  5-Carboxyamino-1-(5-phospho-D-ribosyl)imidazole <=> 1-(5-Phospho-D-ribosyl)-5-amino-4-imidazolecarboxylate (R07405, EC 5.4.99.18). Catalysed by 5-(carboxyamino)imidazole ribonucleotide mutase: purE (C5Q96_06395).
  1-(5-Phospho-D-ribosyl)-5-amino-4-imidazolecarboxylate <=> 1-(5'-Phosphoribosyl)-5-amino-4-(N-succinocarboxamide)-imidazole. ATP + 1-(5-Phospho-D-ribosyl)-5-amino-4-imidazolecarboxylate + L-Aspartate <=> ADP + Orthophosphate + 1-(5'-Phosphoribosyl)-5-amino-4-(N-succinocarboxamide)-imidazole (R04591, EC 6.3.2.6). Catalysed by phosphoribosylaminoimidazole-succinocarboxamide synthase: C5Q96_00840.
  1-(5'-Phosphoribosyl)-5-amino-4-(N-succinocarboxamide)-imidazole <=> 1-(5'-Phosphoribosyl)-5-amino-4-imidazolecarboxamide. 1-(5'-Phosphoribosyl)-5-amino-4-(N-succinocarboxamide)-imidazole <=> Fumarate + 1-(5'-Phosphoribosyl)-5-amino-4-imidazolecarboxamide (R04559, EC 4.3.2.2). Catalysed by adenylosuccinate lyase: C5Q96_02530.
  1-(5'-Phosphoribosyl)-5-amino-4-imidazolecarboxamide <=> 1-(5'-Phosphoribosyl)-5-formamido-4-imidazolecarboxamide. 10-Formyltetrahydrofolate + 1-(5'-Phosphoribosyl)-5-amino-4-imidazolecarboxamide <=> Tetrahydrofolate + 1-(5'-Phosphoribosyl)-5-formamido-4-imidazolecarboxamide (R04560, EC 2.1.2.3). Catalysed by phosphoribosylaminoimidazolecarboxamide formyltransferase / IMP cyclohydrolase: C5Q96_02535.
  (2S,3S)-3-Hydroxy-2-methylbutanoyl-CoA <=> 2-Methylacetoacetyl-CoA. (2S,3S)-3-Hydroxy-2-methylbutanoyl-CoA + NAD+ <=> 2-Methylacetoacetyl-CoA + NADH + H+ (R04203, EC 1.1.1.35). Catalysed by 3-hydroxyacyl-CoA dehydrogenase: C5Q96_05340.
  Enzyme N6-(dihydrolipoyl)lysine + NAD+ <=> Enzyme N6-(lipoyl)lysine + NADH + H+ (R07618, EC 1.8.1.4). Catalysed by dihydrolipoyl dehydrogenase: lpdA.

[Other genes on the map]
  C5Q96_03580: pyruvate, phosphate dikinase [K01006; EC 2.7.9.1]
  C5Q96_03185: phosphate acyltransferase PlsX [K03621; EC 2.3.1.274]

This pathway is Biosynthesis of secondary metabolites - Mogibacterium diversum.
KEGG pathway mdv01110
Class: Pathway map

[Modules complete in this genome]
  Cysteine biosynthesis, serine => cysteine (M00021)
  Threonine biosynthesis, aspartate => homoserine => threonine (M00018)

[Related pathways]
  Glycolysis / Gluconeogenesis; Citrate cycle (TCA cycle); Pentose phosphate pathway; Arginine biosynthesis; Purine metabolism; Alanine, aspartate and glutamate metabolism; Glycine, serine and threonine metabolism; Monobactam biosynthesis; Cysteine and methionine metabolism; Valine, leucine and isoleucine degradation; Lysine biosynthesis; Tryptophan metabolism; Phenylalanine, tyrosine and tryptophan biosynthesis; Novobiocin biosynthesis; Cyanoamino acid metabolism; Glycerophospholipid metabolism; Glyoxylate and dicarboxylate metabolism; Butanoate metabolism; Riboflavin metabolism; Pantothenate and CoA biosynthesis; Terpenoid backbone biosynthesis
